Novobiocin biosynthesis - Glaesserella parasuis SH03
KEGG pathway hpas00401
Organism: Glaesserella parasuis SH03 (Prokaryotes > Bacteria > other Gammaproteobacteria > Glaesserella)
Derived from the reference map by orthology, which does not show that the pathway is active here.
Class: Metabolism > Biosynthesis of other secondary metabolites

[Reactions]
* L-Tyrosine <=> 3-(4-Hydroxyphenyl)pyruvate. L-Tyrosine + 2-Oxoglutarate <=> 3-(4-Hydroxyphenyl)pyruvate + L-Glutamate (R00734, EC 2.6.1.1, 2.6.1.9). Catalysed by aspartate aminotransferase: JL26_03920; histidinol-phosphate aminotransferase: JL26_04275.
* Prephenate => 3-(4-Hydroxyphenyl)pyruvate. Prephenate + NAD+ <=> 3-(4-Hydroxyphenyl)pyruvate + CO2 + NADH + H+ (R01728, EC 1.3.1.12). Catalysed by chorismate mutase / prephenate dehydrogenase: JL26_11000.
